# Carotenoid biosynthesis - Polynucleobacter sp. TUM22923
KEGG pathway polt00906
Organism: Polynucleobacter sp. TUM22923 (Prokaryotes > Bacteria > Betaproteobacteria > Polynucleobacter)
Projected from a reference pathway through KEGG orthologs, so not all of it need apply to this organism.
Only part of this genome's gene assignments is listed here.
Class: Metabolism > Metabolism of terpenoids and polyketides

[Zeaxanthin biosynthesis, lycopene => beta-carotene => zeaxanthin (module M01045, partly present)]
(1) Lycopene <=> gamma-Carotene (R05341, EC 5.5.1.19). Catalysed by lycopene beta-cyclase: crtY (TUM22923_15820).
(2) gamma-Carotene <=> beta-Carotene (R03824, EC 5.5.1.19). Catalysed by lycopene beta-cyclase: crtY.
(3) beta-Carotene => beta-Cryptoxanthin. Reaction R07558.
(4) beta-Cryptoxanthin => Zeaxanthin. Reaction R07559.

[Further reactions]
delta-Carotene <=> alpha-Carotene (R06962, EC 5.5.1.19). Catalysed by lycopene beta-cyclase: crtY.
all-trans-Neurosporene <=> beta-Zeacarotene (R04801, EC 5.5.1.19). Catalysed by lycopene beta-cyclase: crtY.
beta-Zeacarotene <=> 7,8-Dihydro-beta-carotene (R07856, EC 5.5.1.19). Catalysed by lycopene beta-cyclase: crtY.
